Cyanoamino acid metabolism - Neisseria meningitidis M01-240149 (serogroup B)
KEGG pathway nmm00460
Organism: Neisseria meningitidis M01-240149 (serogroup B) (Prokaryotes > Bacteria > Betaproteobacteria > Neisseria)
Projected from a reference pathway through KEGG orthologs, so not all of it need apply to this organism.
Class: Metabolism > Metabolism of other amino acids

[Reactions]
  L-Asparagine => L-Aspartate. L-Asparagine + H2O <=> L-Aspartate + Ammonia (R00485, EC 3.5.1.1). Catalysed by L-asparaginase: NMBM01240149_0495.
  3-Cyano-L-alanine => gamma-Glutamyl-beta-cyanoalanine. 3-Cyano-L-alanine + L-Glutamate <=> gamma-Glutamyl-beta-cyanoalanine + H2O (R03970, EC 2.3.2.2). Catalysed by gamma-glutamyltranspeptidase / glutathione hydrolase: ggt (NMBM01240149_1058).
  3-Aminopropiononitrile => gamma-Glutamyl-beta-aminopropiononitrile. 3-Aminopropiononitrile + L-Glutamate <=> gamma-Glutamyl-beta-aminopropiononitrile + H2O (R03971, EC 2.3.2.2). Catalysed by gamma-glutamyltranspeptidase / glutathione hydrolase: ggt.
  Glycine <=> L-Serine. 5,10-Methylenetetrahydrofolate + Glycine + H2O <=> Tetrahydrofolate + L-Serine (R00945, EC 2.1.2.1). Catalysed by glycine hydroxymethyltransferase: NMBM01240149_1059.
